# Biosynthesis of secondary metabolites - Xiphophorus couchianus (Monterrey platyfish) (part 3 of 3)
KEGG pathway xco01110
Organism: Xiphophorus couchianus (Monterrey platyfish) (Eukaryotes > Animals > Fishes > other Teleostei)
Genes are placed on KEGG's reference pathway by orthology. The organism may not use every step.

[Further reactions]
Glutaryl-CoA <=> Crotonoyl-CoA. Glutaryl-CoA + Electron-transferring flavoprotein <=> Crotonoyl-CoA + Reduced electron-transferring flavoprotein + CO2 (R02488, EC 1.3.8.6). Catalysed by glutaryl-CoA dehydrogenase: gcdhb (114147873).
L-2-Aminoadipate 6-semialdehyde <=> N6-(L-1,3-Dicarboxypropyl)-L-lysine. N6-(L-1,3-Dicarboxypropyl)-L-lysine + NAD+ + H2O <=> L-Glutamate + L-2-Aminoadipate 6-semialdehyde + NADH + H+ (R02313, EC 1.5.1.9). Catalysed by alpha-aminoadipic semialdehyde synthase: aass (114136268).
N6-(L-1,3-Dicarboxypropyl)-L-lysine <=> L-Lysine. N6-(L-1,3-Dicarboxypropyl)-L-lysine + NADP+ + H2O <=> L-Lysine + 2-Oxoglutarate + NADPH + H+ (R00716, EC 1.5.1.8). Catalysed by alpha-aminoadipic semialdehyde synthase: aass.
L-2-Aminoadipate <=> L-2-Aminoadipate 6-semialdehyde. L-2-Aminoadipate 6-semialdehyde + NAD+ + H2O <=> L-2-Aminoadipate + NADH + H+ (R03102, EC 1.2.1.31). Catalysed by aldehyde dehydrogenase family 7 member A1: aldh7a1.
L-2-Aminoadipate <=> L-2-Aminoadipate 6-semialdehyde. L-2-Aminoadipate 6-semialdehyde + NADP+ + H2O <=> L-2-Aminoadipate + NADPH + H+ (R03103, EC 1.2.1.31). Catalysed by aldehyde dehydrogenase family 7 member A1: aldh7a1.
Cephalosporin C <=> (7R)-7-(5-Carboxy-5-oxopentanoyl)aminocephalosporinate. Cephalosporin C + H2O + Oxygen <=> (7R)-7-(5-Carboxy-5-oxopentanoyl)aminocephalosporinate + Ammonia + Hydrogen peroxide (R07400, EC 1.4.3.3). Catalysed by D-amino-acid oxidase: dao (114154993).
S-Adenosyl-L-methionine <=> S-Adenosylmethioninamine. S-Adenosyl-L-methionine + H+ <=> S-Adenosylmethioninamine + CO2 (R00178, EC 4.1.1.50). Catalysed by S-adenosylmethionine decarboxylase: amd1 (114158583).
L-Arginine <=> Urea + L-Ornithine. L-Arginine + H2O <=> L-Ornithine + Urea (R00551, EC 3.5.3.1). Catalysed by arginase: arg2 (114134305), arg1 (114152403).
L-Arginine <=> L-Citrulline. 2 L-Arginine + 4 Oxygen + 3 NADPH + 3 H+ <=> 2 Nitric oxide + 2 L-Citrulline + 3 NADP+ + 4 H2O (R00557, EC 1.14.13.39). Catalysed by nitric-oxide synthase, brain: nos1 (114154866).
Propanoyl-CoA <=> (S)-Methylmalonyl-CoA. ATP + Propanoyl-CoA + HCO3- <=> ADP + Orthophosphate + (S)-Methylmalonyl-CoA (R01859, EC 6.4.1.3). Catalysed by propionyl-CoA carboxylase alpha subunit: pcca (114138154); propionyl-CoA carboxylase beta subunit: pccb (114133900).
Isocitrate <=> 2-Oxoglutarate. Isocitrate + NAD+ <=> 2-Oxoglutarate + CO2 + NADH + H+ (R00709, EC 1.1.1.41). Catalysed by isocitrate dehydrogenase (NAD+): idh3b (114135918), idh3a (114143566), idh3g (114146323).
Isocitrate <=> Oxalosuccinate. Isocitrate + NADP+ <=> Oxalosuccinate + NADPH + H+ (R01899, EC 1.1.1.42). Catalysed by isocitrate dehydrogenase: 114142982, idh1 (114148274), idh2 (114154481).
Oxalosuccinate <=> 2-Oxoglutarate. Oxalosuccinate <=> 2-Oxoglutarate + CO2 (R00268, EC 1.1.1.42). Catalysed by isocitrate dehydrogenase: 114142982, idh1, idh2.
(S)-Malate <=> Fumarate. (S)-Malate <=> Fumarate + H2O (R01082, EC 4.2.1.2). Catalysed by fumarate hydratase, class II: fh (114151062).
D-Glucose 1-phosphate <=> alpha-D-Glucose 6-phosphate (R00959, EC 5.4.2.2). Catalysed by phosphoglucomutase: 114146832, pgm1 (114150899); phosphoglucomutase / phosphopentomutase: pgm2 (114145627).
alpha-D-Glucose 6-phosphate <=> beta-D-Glucose 6-phosphate (R02739, EC 5.3.1.9). Catalysed by glucose-6-phosphate isomerase: gpia (114133476), gpib (114143571).
beta-D-Glucose 6-phosphate <=> D-Glucono-1,5-lactone 6-phosphate. beta-D-Glucose 6-phosphate + NADP+ <=> D-Glucono-1,5-lactone 6-phosphate + NADPH + H+ (R02736, EC 1.1.1.363, 1.1.1.49). Catalysed by glucose-6-phosphate 1-dehydrogenase: g6pd (114144227), 114160918; hexose-6-phosphate dehydrogenase: h6pd (114136110).
D-Glucono-1,5-lactone 6-phosphate <=> 6-Phospho-D-gluconate. D-Glucono-1,5-lactone 6-phosphate + H2O <=> 6-Phospho-D-gluconate (R02035, EC 3.1.1.31). Catalysed by 6-phosphogluconolactonase: pgls (114160546); hexose-6-phosphate dehydrogenase: h6pd.
6-Phospho-D-gluconate <=> D-Ribulose 5-phosphate. 6-Phospho-D-gluconate + NADP+ <=> D-Ribulose 5-phosphate + CO2 + NADPH + H+ (R01528, EC 1.1.1.44). Catalysed by 6-phosphogluconate dehydrogenase: pgd (114143207).
6-Phospho-D-gluconate <=> D-Ribulose 5-phosphate. 6-Phospho-D-gluconate + NAD+ <=> D-Ribulose 5-phosphate + CO2 + NADH + H+ (R10221, EC 1.1.1.343). Catalysed by 6-phosphogluconate dehydrogenase: pgd.
beta-D-Glucose 6-phosphate <=> D-Glucono-1,5-lactone 6-phosphate. beta-D-Glucose 6-phosphate + NAD+ <=> D-Glucono-1,5-lactone 6-phosphate + NADH + H+ (R10907, EC 1.1.1.363). Catalysed by glucose-6-phosphate 1-dehydrogenase: g6pd, 114160918.
alpha-D-Glucose 6-phosphate <=> beta-D-Fructose 6-phosphate (R02740, EC 5.3.1.9). Catalysed by glucose-6-phosphate isomerase: gpia, gpib.
alpha-D-Glucose 6-phosphate <=> D-Fructose 6-phosphate (R13199, EC 5.3.1.9). Catalysed by glucose-6-phosphate isomerase: gpia, gpib.
D-Glucose 1-phosphate <=> D-Glucose 6-phosphate (R08639, EC 5.4.2.2). Catalysed by phosphoglucomutase: 114146832, pgm1.
D-Glucose 6-phosphate <=> D-Glucose. ATP + D-Glucose <=> ADP + D-Glucose 6-phosphate (R00299, EC 2.7.1.1, 2.7.1.2). Catalysed by hexokinase: 114143284, 114143802, 114144939, 114152600, hk2 (114154395); glucokinase: gck (114154034).
D-Glucono-1,5-lactone <=> D-Gluconic acid. D-Glucono-1,5-lactone + H2O <=> D-Gluconic acid (R01519, EC 3.1.1.17). Catalysed by gluconolactonase: rgn (114140612).
D-Gluconic acid <=> 6-Phospho-D-gluconate. ATP + D-Gluconic acid <=> ADP + 6-Phospho-D-gluconate (R01737, EC 2.7.1.12). Catalysed by gluconokinase: idnk (114155084).
D-Glucose 6-phosphate <=> D-Glucose. D-Glucose 6-phosphate + H2O <=> D-Glucose + Orthophosphate (R00303, EC 3.1.3.9). Catalysed by glucose-6-phosphatase: g6pc2 (114147579), g6pc1a.2 (114151679), 114151691, g6pc3 (114151936).
D-Glucose 6-phosphate <=> D-Fructose 6-phosphate (R00771, EC 5.3.1.9). Catalysed by glucose-6-phosphate isomerase: gpia, gpib.
D-Glucose 6-phosphate <=> 1D-myo-Inositol 3-phosphate (R07324, EC 5.5.1.4). Catalysed by myo-inositol-1-phosphate synthase: isyna1 (114134721).
1D-myo-Inositol 3-phosphate <=> myo-Inositol. 1D-myo-Inositol 3-phosphate + H2O <=> myo-Inositol + Orthophosphate (R01187, EC 3.1.3.25). Catalysed by myo-inositol-1(or 4)-monophosphatase: 114136794, impa1 (114136796), impa1 (114146196).
Starch <=> D-Glucose 1-phosphate. Starch + Orthophosphate <=> Amylose + D-Glucose 1-phosphate (R02111, EC 2.4.1.1). Catalysed by glycogen phosphorylase: pygl (114134535), pygma (114153480), pygmb (114157504); glycogen debranching enzyme: agla (114146159).
Starch <=> Maltose + Dextrin. Starch <=> Dextrin + Maltose (R02112, EC 3.2.1.1). Catalysed by alpha-amylase: 114147187, 114147188.
Maltodextrin <=> Maltose. Maltodextrin + H2O <=> Maltose (R11262, EC 3.2.1.1). Catalysed by alpha-amylase: 114147187, 114147188.
alpha,alpha-Trehalose <=> D-Glucose. alpha,alpha-Trehalose + H2O <=> 2 D-Glucose (R00010, EC 3.2.1.28). Catalysed by alpha,alpha-trehalase: treh (114161605).
Succinate <=> Succinyl-CoA. GTP + Succinate + CoA <=> GDP + Orthophosphate + Succinyl-CoA (R00432, EC 6.2.1.4). Catalysed by succinyl-CoA synthetase alpha subunit: suclg1 (114144943); succinyl-CoA synthetase beta subunit: suclg2 (114135436), sucla2 (114148247).
Succinate <=> Succinyl-CoA. ITP + Succinate + CoA <=> IDP + Orthophosphate + Succinyl-CoA (R00727, EC 6.2.1.4). Catalysed by succinyl-CoA synthetase alpha subunit: suclg1; succinyl-CoA synthetase beta subunit: suclg2, sucla2.
Succinate <=> Fumarate. Quinone + Succinate <=> Hydroquinone + Fumarate (R02164, EC 1.3.5.1). Catalysed by succinate dehydrogenase (ubiquinone) flavoprotein subunit: sdha (114141583); succinate dehydrogenase (ubiquinone) iron-sulfur subunit: sdhb (114135823), 114148928; succinate dehydrogenase (ubiquinone) cytochrome b560 subunit: sdhc (114145817); succinate dehydrogenase (ubiquinone) membrane anchor subunit: sdhda (114149668).
L-Threonine <=> Glycine. L-Threonine <=> Glycine + Acetaldehyde (R00751, EC 4.1.2.48). Catalysed by threonine aldolase: tha1 (114152326).
L-Threonine <=> 2-Oxobutanoate. L-Threonine <=> 2-Oxobutanoate + Ammonia (R00996, EC 4.3.1.19). Catalysed by threonine dehydratase: 114137659; L-serine/L-threonine ammonia-lyase: sdsl, sds.
Fe-coproporphyrin III <=> Coproporphyrin III. Fe-coproporphyrin III + 2 H+ <=> Coproporphyrin III + Fe2+ (R11329, EC 4.99.1.9). Catalysed by protoporphyrin/coproporphyrin ferrochelatase: fech.
Aminofructose 6-phosphate <=> Iminoerythrose 4-phosphate. Aminofructose 6-phosphate + D-Ribose 5-phosphate <=> Iminoerythrose 4-phosphate + Sedoheptulose 7-phosphate (R06590, EC 2.2.1.1). Catalysed by transketolase: 114135603, tkt, tktb.
Cadaverine <=> 5-Aminopentanal. Cadaverine + H2O + Oxygen <=> 5-Aminopentanal + Ammonia + Hydrogen peroxide (R06740, EC 1.4.3.21). Catalysed by primary-amine oxidase: aoc2.
AMP <=> ADP. ADP + H2O <=> AMP + Orthophosphate (R00122, EC 3.6.1.5). Catalysed by apyrase: entpd3, entpd1.
AMP <=> ADP. ATP + AMP <=> 2 ADP (R00127, EC 2.7.4.3). Catalysed by adenylate kinase: ak7b (114133811), ak8 (114144516), ak5 (114146615), ak1 (114149353), ak4 (114150777), ak2 (114155569), 114158376; adenylate kinase: ak6 (114155066); adenylate/nucleoside-diphosphate kinase: ak9.
AMP <=> IMP. AMP + H2O <=> IMP + Ammonia (R00181, EC 3.5.4.6). Catalysed by AMP deaminase: ampd2a (114135319), ampd3a (114143777), ampd2b (114147733), ampd1 (114147973), ampd3b (114150591).
IMP <=> 1-(5'-Phosphoribosyl)-5-formamido-4-imidazolecarboxamide. IMP + H2O <=> 1-(5'-Phosphoribosyl)-5-formamido-4-imidazolecarboxamide (R01127, EC 3.5.4.10). Catalysed by phosphoribosylaminoimidazolecarboxamide formyltransferase / IMP cyclohydrolase: atic (114142635).
IMP <=> Xanthosine 5'-phosphate. IMP + NAD+ + H2O <=> Xanthosine 5'-phosphate + NADH + H+ (R01130, EC 1.1.1.205). Catalysed by IMP dehydrogenase: impdh1a (114136685), impdh2 (114138300), impdh1b (114160817).
Xanthosine 5'-phosphate <=> Xanthine. Xanthosine 5'-phosphate + Diphosphate <=> Xanthine + 5-Phospho-alpha-D-ribose 1-diphosphate (R02142, EC 2.4.2.8). Catalysed by hypoxanthine phosphoribosyltransferase: hprt1l (114135363), hprt1 (114139107).
Xanthosine 5'-phosphate <=> Xanthosine. Xanthosine 5'-phosphate + H2O <=> Xanthosine + Orthophosphate (R02719, EC 3.1.3.5). Catalysed by 5'-nucleotidase: 114134727, nt5c2a (114137422), nt5c2b (114145619), nt5c2l1 (114150039), 114151612, nt5m (114152160), nt5c1aa (114156599), 114158808; 5'-nucleotidase: nt5e (114158963).
Xanthosine <=> Xanthine. Xanthosine + Orthophosphate <=> Xanthine + alpha-D-Ribose 1-phosphate (R02297, EC 2.4.2.1). Catalysed by purine-nucleoside phosphorylase: pnp6 (114134661), pnp4a (114134948), pnp4b (114140150), pnp5b (114146406), pnp5a (114157276).
AMP <=> ADP. Nucleoside triphosphate + AMP <=> NDP + ADP (R00333, EC 2.7.4.10). Catalysed by nucleoside-triphosphate--adenylate kinase: ak3 (114149545).
L-Asparagine <=> L-Aspartate. L-Asparagine + H2O <=> L-Aspartate + Ammonia (R00485, EC 3.5.1.1). Catalysed by L-asparaginase / beta-aspartyl-peptidase: 114137897, asrgl1 (114138389).
Sulfate <=> Adenylyl sulfate. ATP + Sulfate <=> Diphosphate + Adenylyl sulfate (R00529, EC 2.7.7.4). Catalysed by 3'-phosphoadenosine 5'-phosphosulfate synthase: 114138513, papss1 (114144972).
L-Asparagine <=> L-Aspartate. ATP + L-Aspartate + L-Glutamine + H2O <=> AMP + Diphosphate + L-Asparagine + L-Glutamate (R00578, EC 6.3.5.4). Catalysed by asparagine synthase (glutamine-hydrolysing): asns (114156432).
N-Acetylornithine <=> L-Ornithine. N-Acetylornithine + H2O <=> Acetate + L-Ornithine (R00669, EC 3.5.1.14). Catalysed by aminoacylase: acy1 (114135714).
(S)-Lactate <=> Pyruvate. (S)-Lactate + NAD+ <=> Pyruvate + NADH + H+ (R00703, EC 1.1.1.27). Catalysed by L-lactate dehydrogenase: ldha (114135716), ldhbb (114158103), ldhba (114160969).
Ethanol <=> Acetaldehyde. Ethanol + NADP+ <=> Acetaldehyde + NADPH + H+ (R00746, EC 1.1.1.2). Catalysed by alcohol dehydrogenase (NADP+): akr1a1b (114151486), akr1a1a (114154606).
Ethanol <=> Acetaldehyde. Ethanol + NAD+ <=> Acetaldehyde + NADH + H+ (R00754, EC 1.1.1.1). Catalysed by S-(hydroxymethyl)glutathione dehydrogenase / alcohol dehydrogenase: 114134194, 114134196, 114134198, 114139137, 114139138.
5-Phosphoribosylamine <=> 5-Phospho-alpha-D-ribose 1-diphosphate. 5-Phosphoribosylamine + Diphosphate + L-Glutamate <=> L-Glutamine + 5-Phospho-alpha-D-ribose 1-diphosphate + H2O (R01072, EC 2.4.2.14). Catalysed by amidophosphoribosyltransferase: ppat (114151175).
L-Leucine <=> 4-Methyl-2-oxopentanoate. L-Leucine + 2-Oxoglutarate <=> 4-Methyl-2-oxopentanoate + L-Glutamate (R01090, EC 2.6.1.42). Catalysed by branched-chain amino acid aminotransferase: 114146422, bcat2.
Butanoyl-CoA <=> Crotonoyl-CoA. Butanoyl-CoA + FAD <=> FADH2 + Crotonoyl-CoA (R01175, EC 1.3.3.6, 1.3.8.1, 1.3.8.7). Catalysed by acyl-CoA oxidase: acox1, acox3; butyryl-CoA dehydrogenase: acads (114149491); acyl-CoA dehydrogenase: acadm (114146211); short-chain 2-methylacyl-CoA dehydrogenase: acadsb (114152310).
alpha-D-Glucose <=> beta-D-Glucose (R01602, EC 5.1.3.3). Catalysed by aldose 1-epimerase: galm (114138535).
beta-D-Glucose <=> beta-D-Glucose 6-phosphate. ATP + beta-D-Glucose <=> ADP + beta-D-Glucose 6-phosphate (R01600, EC 2.7.1.1, 2.7.1.2). Catalysed by hexokinase: 114143284, 114143802, 114144939, 114152600, hk2; glucokinase: gck.
beta-D-Glucose <=> beta-D-Glucose 6-phosphate. beta-D-Glucose + ADP <=> beta-D-Glucose 6-phosphate + AMP (R09086, EC 2.7.1.147). Catalysed by ADP-dependent glucokinase: adpgk2 (114143454), adpgk (114153348).
alpha-D-Glucose <=> alpha-D-Glucose 6-phosphate. ATP + alpha-D-Glucose <=> ADP + alpha-D-Glucose 6-phosphate (R01786, EC 2.7.1.1, 2.7.1.2). Catalysed by hexokinase: 114143284, 114143802, 114144939, 114152600, hk2; glucokinase: gck.
(S)-3-Hydroxybutanoyl-CoA <=> Acetoacetyl-CoA. (S)-3-Hydroxybutanoyl-CoA + NAD+ <=> Acetoacetyl-CoA + NADH + H+ (R01975, EC 1.1.1.35). Catalysed by 3-hydroxyacyl-CoA dehydrogenase: hadh (114145464); enoyl-CoA hydratase / 3-hydroxyacyl-CoA dehydrogenase / 3,2-trans-enoyl-CoA isomerase: ehhadh (114148066).
2-Hexaprenyl-3-methyl-5-hydroxy-6-methoxy-1,4-benzoquinone <=> Ubiquinone-6. 2-Hexaprenyl-3-methyl-5-hydroxy-6-methoxy-1,4-benzoquinone + S-Adenosyl-L-methionine <=> Ubiquinone-6 + S-Adenosyl-L-homocysteine (R02175, EC 2.1.1.64). Catalysed by polyprenyldihydroxybenzoate methyltransferase / 3-demethylubiquinol 3-O-methyltransferase: coq3.
Bilirubin <=> Bilirubin beta-diglucuronide. 2 UDP-glucuronate + Bilirubin <=> 2 UDP + Bilirubin beta-diglucuronide (R02389, EC 2.4.1.17). Catalysed by glucuronosyltransferase: 114146640, 114148868, 114148870, 114152543, 114152544, 114153996, 114153999, 114154000, 114154007, 114154049, 114154781, 114157591.
Bilirubin beta-diglucuronide <=> D-Urobilinogen. Bilirubin beta-diglucuronide + 2 H2O + 3 Reduced acceptor <=> D-Urobilinogen + 2 D-Glucuronate + 3 Acceptor (R04979, EC 3.2.1.31). Catalysed by beta-glucuronidase: gusb (114152576).
Bilirubin <=> Biliverdin. Bilirubin + NAD+ <=> Biliverdin + NADH + H+ (R02391, EC 1.3.1.24). Catalysed by biliverdin reductase: blvra (114147006); biliverdin reductase / flavin reductase: blvrb (114133538).
Bilirubin <=> Biliverdin. Bilirubin + NADP+ <=> Biliverdin + NADPH + H+ (R02393, EC 1.3.1.24). Catalysed by biliverdin reductase: blvra; biliverdin reductase / flavin reductase: blvrb.
Prunasin <=> Mandelonitrile. Prunasin + H2O <=> Mandelonitrile + D-Glucose (R02558, EC 3.2.1.21). Catalysed by beta-glucosidase: gba3.
Long-chain acyl-CoA <=> Long-chain fatty acid. Long-chain acyl-CoA + H2O <=> Long-chain fatty acid + CoA (R09450, EC 3.1.2.2). Catalysed by acyl-coenzyme A thioesterase 1/2/4: 114146464, acot20 (114146466), 114146467, 114146469, 114149730, 114158829, 114161226; acyl-coenzyme A thioesterase THEM4: them4 (114142257); acyl-coenzyme A thioesterase 7: acot7 (114143995).
Long-chain acyl-CoA <=> Long-chain alcohol. Long-chain acyl-CoA + 2 NADPH + 2 H+ <=> Long-chain alcohol + 2 NADP+ + CoA (R10104, EC 1.2.1.84). Catalysed by alcohol-forming fatty acyl-CoA reductase: far1 (114134762), 114160656.
Prunasin <=> Amygdalin. Prunasin + D-Glucose <=> Amygdalin + H2O (R02985, EC 3.2.1.21). Catalysed by beta-glucosidase: gba3.
(S)-3-Hydroxybutanoyl-CoA <=> Crotonoyl-CoA. (S)-3-Hydroxybutanoyl-CoA <=> Crotonoyl-CoA + H2O (R03026, EC 4.2.1.17). Catalysed by enoyl-CoA hydratase: echs1 (114138350); enoyl-CoA hydratase / 3-hydroxyacyl-CoA dehydrogenase / 3,2-trans-enoyl-CoA isomerase: ehhadh; enoyl-CoA hydratase / long-chain 3-hydroxyacyl-CoA dehydrogenase: hadhab (114133804).
(S)-2-Methylbutanoyl-CoA <=> 2-Methylbut-2-enoyl-CoA. (S)-2-Methylbutanoyl-CoA + Acceptor <=> 2-Methylbut-2-enoyl-CoA + Reduced acceptor (R03172, EC 1.3.8.1, 1.3.8.5, 1.3.8.7). Catalysed by butyryl-CoA dehydrogenase: acads; acyl-CoA dehydrogenase: acadm; short-chain 2-methylacyl-CoA dehydrogenase: acadsb.
Links (S)-2-Methylbutanoyl-CoA and CoA. (S)-2-Methylbutanoyl-CoA + Enzyme N6-(dihydrolipoyl)lysine <=> CoA + [Dihydrolipoyllysine-residue (2-methylpropanoyl)transferase] S-(2-methylbutanoyl)dihydrolipoyllysine (R03174, EC 2.3.1.168). Catalysed by 2-oxoisovalerate dehydrogenase E2 component (dihydrolipoyl transacylase): dbt (114141387).
Lathosterol <=> 5alpha-Cholest-8-en-3beta-ol (R03353, EC 5.3.3.5). Catalysed by cholestenol Delta-isomerase: ebp.
Calcidiol <=> Vitamin D3. Calcidiol + [Oxidized NADPH---hemoprotein reductase] + H2O <=> Vitamin D3 + [Reduced NADPH---hemoprotein reductase] + Oxygen (R03611, EC 1.14.14.24). Catalysed by vitamin D 25-hydroxylase: cyp2r1 (114143618).
5-Phosphoribosylamine <=> 5'-Phosphoribosylglycinamide. ATP + 5-Phosphoribosylamine + Glycine <=> ADP + Orthophosphate + 5'-Phosphoribosylglycinamide (R04144, EC 6.3.4.13). Catalysed by phosphoribosylamine--glycine ligase / phosphoribosylglycinamide formyltransferase / phosphoribosylformylglycinamidine cyclo-ligase: gart (114140906).
5'-Phosphoribosylglycinamide <=> 5'-Phosphoribosyl-N-formylglycinamide. 10-Formyltetrahydrofolate + 5'-Phosphoribosylglycinamide <=> Tetrahydrofolate + 5'-Phosphoribosyl-N-formylglycinamide (R04325, EC 2.1.2.2). Catalysed by phosphoribosylamine--glycine ligase / phosphoribosylglycinamide formyltransferase / phosphoribosylformylglycinamidine cyclo-ligase: gart.
5'-Phosphoribosyl-N-formylglycinamide <=> 2-(Formamido)-N1-(5'-phosphoribosyl)acetamidine. ATP + 5'-Phosphoribosyl-N-formylglycinamide + L-Glutamine + H2O <=> ADP + Orthophosphate + 2-(Formamido)-N1-(5'-phosphoribosyl)acetamidine + L-Glutamate (R04463, EC 6.3.5.3). Catalysed by phosphoribosylformylglycinamidine synthase: pfas (114151336).
2-(Formamido)-N1-(5'-phosphoribosyl)acetamidine <=> Aminoimidazole ribotide. ATP + 2-(Formamido)-N1-(5'-phosphoribosyl)acetamidine <=> ADP + Orthophosphate + Aminoimidazole ribotide (R04208, EC 6.3.3.1). Catalysed by phosphoribosylamine--glycine ligase / phosphoribosylglycinamide formyltransferase / phosphoribosylformylglycinamidine cyclo-ligase: gart.
1-(5-Phospho-D-ribosyl)-5-amino-4-imidazolecarboxylate <=> Aminoimidazole ribotide. 1-(5-Phospho-D-ribosyl)-5-amino-4-imidazolecarboxylate <=> Aminoimidazole ribotide + CO2 (R04209, EC 4.1.1.21). Catalysed by phosphoribosylaminoimidazole carboxylase / phosphoribosylaminoimidazole-succinocarboxamide synthase: paics (114151174).
1-(5-Phospho-D-ribosyl)-5-amino-4-imidazolecarboxylate <=> 1-(5'-Phosphoribosyl)-5-amino-4-(N-succinocarboxamide)-imidazole. ATP + 1-(5-Phospho-D-ribosyl)-5-amino-4-imidazolecarboxylate + L-Aspartate <=> ADP + Orthophosphate + 1-(5'-Phosphoribosyl)-5-amino-4-(N-succinocarboxamide)-imidazole (R04591, EC 6.3.2.6). Catalysed by phosphoribosylaminoimidazole carboxylase / phosphoribosylaminoimidazole-succinocarboxamide synthase: paics.
1-(5'-Phosphoribosyl)-5-amino-4-(N-succinocarboxamide)-imidazole <=> 1-(5'-Phosphoribosyl)-5-amino-4-imidazolecarboxamide. 1-(5'-Phosphoribosyl)-5-amino-4-(N-succinocarboxamide)-imidazole <=> Fumarate + 1-(5'-Phosphoribosyl)-5-amino-4-imidazolecarboxamide (R04559, EC 4.3.2.2). Catalysed by adenylosuccinate lyase: adsl (114160295).
1-(5'-Phosphoribosyl)-5-amino-4-imidazolecarboxamide <=> 1-(5'-Phosphoribosyl)-5-formamido-4-imidazolecarboxamide. 10-Formyltetrahydrofolate + 1-(5'-Phosphoribosyl)-5-amino-4-imidazolecarboxamide <=> Tetrahydrofolate + 1-(5'-Phosphoribosyl)-5-formamido-4-imidazolecarboxamide (R04560, EC 2.1.2.3). Catalysed by phosphoribosylaminoimidazolecarboxamide formyltransferase / IMP cyclohydrolase: atic.
(2S,3S)-3-Hydroxy-2-methylbutanoyl-CoA <=> 2-Methylacetoacetyl-CoA. (2S,3S)-3-Hydroxy-2-methylbutanoyl-CoA + NAD+ <=> 2-Methylacetoacetyl-CoA + NADH + H+ (R04203, EC 1.1.1.178, 1.1.1.35). Catalysed by 3-hydroxyacyl-CoA dehydrogenase: hadh; enoyl-CoA hydratase / 3-hydroxyacyl-CoA dehydrogenase / 3,2-trans-enoyl-CoA isomerase: ehhadh; 3-hydroxyacyl-CoA dehydrogenase / 3-hydroxy-2-methylbutyryl-CoA dehydrogenase: hsd17b10 (114141158).
(2S,3S)-3-Hydroxy-2-methylbutanoyl-CoA <=> 2-Methylbut-2-enoyl-CoA. (2S,3S)-3-Hydroxy-2-methylbutanoyl-CoA <=> 2-Methylbut-2-enoyl-CoA + H2O (R04204, EC 4.2.1.17). Catalysed by enoyl-CoA hydratase: echs1; enoyl-CoA hydratase / 3-hydroxyacyl-CoA dehydrogenase / 3,2-trans-enoyl-CoA isomerase: ehhadh; enoyl-CoA hydratase / long-chain 3-hydroxyacyl-CoA dehydrogenase: hadhab.
Lathosterol <=> 7-Dehydrocholesterol. Lathosterol + 2 Ferrocytochrome b5 + Oxygen + 2 H+ <=> 7-Dehydrocholesterol + 2 Ferricytochrome b5 + 2 H2O (R07215, EC 1.14.19.20). Catalysed by Delta7-sterol 5-desaturase: sc5d.
1,7-Dimethylxanthine <=> 5-Acetylamino-6-formylamino-3-methyluracil (R07940, EC 2.3.1.5). Catalysed by arylamine N-acetyltransferase: 114142912.
1,7-Dimethylxanthine <=> 1,7-Dimethyluric acid. 1,7-Dimethylxanthine + Oxygen + H2O <=> 1,7-Dimethyluric acid + Hydrogen peroxide (R07977, EC 1.17.3.2). Catalysed by xanthine dehydrogenase/oxidase: xdh (114140507).
alpha-D-Glucose <=> alpha-D-Glucose 6-phosphate. alpha-D-Glucose + ADP <=> alpha-D-Glucose 6-phosphate + AMP (R09085, EC 2.7.1.147). Catalysed by ADP-dependent glucokinase: adpgk2, adpgk.
Very-long-chain (3R)-3-hydroxyacyl-CoA <=> Very-long-chain 3-oxoacyl-CoA. Very-long-chain (3R)-3-hydroxyacyl-CoA + NADP+ <=> Very-long-chain 3-oxoacyl-CoA + NADPH + H+ (R10826, EC 1.1.1.330). Catalysed by 17beta-estradiol 17-dehydrogenase / very-long-chain 3-oxoacyl-CoA reductase: hsd17b12b (114143196), 114153381, 114153382, hsd17b12a (114157070).
Very-long-chain (3R)-3-hydroxyacyl-CoA <=> Very-long-chain trans-2,3-dehydroacyl-CoA. Very-long-chain (3R)-3-hydroxyacyl-CoA <=> Very-long-chain trans-2,3-dehydroacyl-CoA + H2O (R10827, EC 4.2.1.134). Catalysed by very-long-chain (3R)-3-hydroxyacyl-CoA dehydratase: hacd1 (114136771), 114143381, hacd2 (114147919), hacd4 (114157528), hacd3 (114159466).
Very-long-chain trans-2,3-dehydroacyl-CoA <=> Very-long-chain acyl-CoA. Very-long-chain acyl-CoA + NADP+ <=> Very-long-chain trans-2,3-dehydroacyl-CoA + NADPH + H+ (R10828, EC 1.3.1.93). Catalysed by very-long-chain enoyl-CoA reductase: tecrl2a (114136676), tecrb (114144650), tecra (114159783).
UDP-glucose <=> D-Glucose 1-phosphate. UDP-glucose + H2O <=> UMP + D-Glucose 1-phosphate (R00287, EC 3.6.1.9). Catalysed by ectonucleotide pyrophosphatase/phosphodiesterase family member 1/3: 114155522, enpp1 (114158838).
UDP-glucose <=> D-Glucose 1-phosphate. UTP + D-Glucose 1-phosphate <=> Diphosphate + UDP-glucose (R00289, EC 2.7.7.9). Catalysed by UTP--glucose-1-phosphate uridylyltransferase: ugp2b (114137794), 114144264.
UDP-glucose <=> Amylose. UDP-glucose + Amylose <=> UDP + Amylose (R00292, EC 2.4.1.11). Catalysed by glycogen synthase: gys1 (114160005), gys2 (114161259); glycogenin: 114133907, gyg1b (114136579), gyg2 (114140304).
D-Fructose <=> D-Fructose 6-phosphate. ATP + D-Fructose <=> ADP + D-Fructose 6-phosphate (R00760, EC 2.7.1.1). Catalysed by hexokinase: 114143284, 114143802, 114144939, 114152600, hk2.
Sucrose <=> D-Fructose. Sucrose + H2O <=> D-Fructose + D-Glucose (R00801, EC 3.2.1.20). Catalysed by maltase-glucoamylase: si (114133555); lysosomal alpha-glucosidase: gaa2 (114144344), gaa (114160012); neutral alpha-glucosidase C: ganc (114134592).
(S)-3-Methyl-2-oxopentanoic acid + Enzyme N6-(lipoyl)lysine <=> [Dihydrolipoyllysine-residue (2-methylpropanoyl)transferase] S-(2-methylbutanoyl)dihydrolipoyllysine + CO2 (R04225, EC 1.2.4.4). Catalysed by 2-oxoisovalerate dehydrogenase E1 component subunit alpha: 114133515, 114133516; 2-oxoisovalerate dehydrogenase E1 component subunit beta: bckdhb (114144908).
Episterol + 2 Ferrocytochrome b5 + Oxygen + 2 H+ <=> 5,7,24(28)-Ergostatrienol + 2 Ferricytochrome b5 + 2 H2O (R07505). Catalysed by Delta7-sterol 5-desaturase: sc5d.
Enzyme N6-(dihydrolipoyl)lysine + NAD+ <=> Enzyme N6-(lipoyl)lysine + NADH + H+ (R07618, EC 1.8.1.4). Catalysed by dihydrolipoyl dehydrogenase: dld.

[Other genes on the map]
pdhx (114133464): pyruvate dehydrogenase protein X component, mitochondrial [K13997]
bpnt2 (114146717): inositol monophosphatase 3 [K15759; EC 3.1.3.7]

[Modules complete in this genome]
C10-C20 isoprenoid biosynthesis, non-plant eukaryotes (M00367)
C5 isoprenoid biosynthesis, mevalonate pathway (M00095)
Heme biosynthesis, animals and fungi, glycine => heme (M00868)
